Ribosome - Altererythrobacter sp. BO-6
KEGG pathway alh03010
Organism: Altererythrobacter sp. BO-6 (Prokaryotes > Bacteria > Alphaproteobacteria > Altererythrobacter)
Derived from the reference map by orthology, which does not show that the pathway is active here.
Class: Genetic Information Processing > Translation

Genes:
- rpsA (G6N82_14650): 30S ribosomal protein S1 [K02945]
- rpsB (G6N82_02960): 30S ribosomal protein S2 [K02967]
- rpsC (G6N82_14080): 30S ribosomal protein S3 [K02982]
- rpsD (G6N82_01670): 30S ribosomal protein S4 [K02986]
- rpsE (G6N82_14135): 30S ribosomal protein S5 [K02988]
- rpsF (G6N82_14810): 30S ribosomal protein S6 [K02990]
- rpsG (G6N82_14030): 30S ribosomal protein S7 [K02992]
- rpsH (G6N82_14120): 30S ribosomal protein S8 [K02994]
- rpsI (G6N82_08530): 30S ribosomal protein S9 [K02996]
- rpsJ (G6N82_14045): 30S ribosomal protein S10 [K02946]
- rpsK (G6N82_14170): 30S ribosomal protein S11 [K02948]
- rpsL (G6N82_14025): 30S ribosomal protein S12 [K02950]
- rpsM (G6N82_14165): 30S ribosomal protein S13 [K02952]
- rpsN (G6N82_14115): 30S ribosomal protein S14 [K02954]
- rpsO (G6N82_04170): 30S ribosomal protein S15 [K02956]
- rpsP (G6N82_14685): 30S ribosomal protein S16 [K02959]
- rpsQ (G6N82_14095): 30S ribosomal protein S17 [K02961]
- rpsR (G6N82_14805): 30S ribosomal protein S18 [K02963]
- rpsS (G6N82_14070): 30S ribosomal protein S19 [K02965]
- rpsT (G6N82_06650): 30S ribosomal protein S20 [K02968]
- rpsU (G6N82_12220): 30S ribosomal protein S21 [K02970]
- rplB (G6N82_14065): 50S ribosomal protein L2 [K02886]
- rplC (G6N82_14050): 50S ribosomal protein L3 [K02906]
- rplD (G6N82_14055): 50S ribosomal protein L4 [K02926]
- rplE (G6N82_14110): 50S ribosomal protein L5 [K02931]
- rplF (G6N82_14125): 50S ribosomal protein L6 [K02933]
- rplL (G6N82_10110): 50S ribosomal protein L7/L12 [K02935]
- rplI (G6N82_14800): 50S ribosomal protein L9 [K02939]
- rplJ (G6N82_10115): 50S ribosomal protein L10 [K02864]
- rplK (G6N82_10440): 50S ribosomal protein L11 [K02867]
- rplM (G6N82_08525): 50S ribosomal protein L13 [K02871]
- rplN (G6N82_14100): 50S ribosomal protein L14 [K02874]
- G6N82_14145: 50S ribosomal protein L15 [K02876]
- rplP (G6N82_14085): 50S ribosomal protein L16 [K02878]
- rplQ (G6N82_14180): 50S ribosomal protein L17 [K02879]
- rplR (G6N82_14130): 50S ribosomal protein L18 [K02881]
- rplS (G6N82_14705): 50S ribosomal protein L19 [K02884]
- rplT (G6N82_09700): 50S ribosomal protein L20 [K02887]
- rplU (G6N82_03370): 50S ribosomal protein L21 [K02888]
- rplV (G6N82_14075): 50S ribosomal protein L22 [K02890]
- G6N82_14060: 50S ribosomal protein L23 [K02892]
- rplX (G6N82_14105): 50S ribosomal protein L24 [K02895]
- G6N82_01475: 50S ribosomal protein L25/general stress protein Ctc [K02897]
- rpmA (G6N82_03365): 50S ribosomal protein L27 [K02899]
- rpmB (G6N82_08365): 50S ribosomal protein L28 [K02902]
- rpmC (G6N82_14090): 50S ribosomal protein L29 [K02904]
- rpmD (G6N82_14140): 50S ribosomal protein L30 [K02907]
- rpmE (G6N82_02890): 50S ribosomal protein L31 [K02909]
- rpmF (G6N82_13545): 50S ribosomal protein L32 [K02911]
- rpmG (G6N82_07815): 50S ribosomal protein L33 [K02913]
- rpmH (G6N82_06855): 50S ribosomal protein L34 [K02914]
- rpmI (G6N82_09695): 50S ribosomal protein L35 [K02916]
- rpmJ (G6N82_06895): 50S ribosomal protein L36 [K02919]
- G6N82_11125: 16S ribosomal RNA [K01977]
- G6N82_11140: 23S ribosomal RNA [K01980]
- rrf (G6N82_11145): 5S ribosomal RNA [K01985]
